Reactions with no subsystem in Staphylococcus aureus M0192
Subsystem of AGORA2 Staphylococcus aureus M0192, a genome-scale metabolic model of Staphylococcus aureus M0192, version 2.01. It holds 13 reactions and 19 genes.

1. ATP synthase (four protons for one ATP) (ATPS4), EC 3.6.3.14
   ADP [cytosol] + 4 H+ [extracellular space] + phosphate [cytosol] → ATP [cytosol] + H2O [cytosol] + 3 H+ [cytosol]
   Genes: unknown gene and SWW_RS13955 and unknown genes and SWW_RS13950 and SWW_RS13965 and SWW_RS13970 and SWW_RS13960

2. cytochrome oxidase bd (ubiquinol-8: 2 protons) (CYTBD), EC 1.10.3.14
   2 H+ [cytosol] + 0.5 O2 [cytosol] + Ubiquinol-8 [cytosol] → H2O [cytosol] + 2 H+ [extracellular space] + Ubiquinone-8 [cytosol]
   Genes: 1157014.3.974.peg or 1157014.3.975.peg

3. hydrogenase (ubiquinone-8: 2 protons) (HYD1), EC 1.12.99.6
   Hydrogen [cytosol] + 2 H+ [cytosol] + Ubiquinone-8 [cytosol] → 2 H+ [extracellular space] + Ubiquinol-8 [cytosol]
   Genes: unknown genes and SWW_RS08895 and unknown genes

4. NADH dehydrogenase (ubiquinone-8 ) (NADH5), EC 1.6.5.3
   H+ + NADH + Ubiquinone-8 → NAD+ + Ubiquinol-8  (cytosol)
   Genes: (SWW_RS08190 or SWW_RS08175) or SWW_RS05800

5. Nitrate reductase (Ubiquinol-8) (NO3R1), EC 1.7.99.4
   2 H+ [cytosol] + Nitrate [cytosol] + Ubiquinol-8 [cytosol] → H2O [cytosol] + 2 H+ [extracellular space] + Nitrite [cytosol] + Ubiquinone-8 [cytosol]
   Genes: 1157014.3.2258_3.peg or 1157014.3.2259_4.peg or 1157014.3.2260_2.peg or 1157014.3.2261_1.peg

6. Cytochrome oxidase, proton pump (Menaquinol) (CYOmq), EC 1.10.3.12
   4 H+ [cytosol] + Menaquinol 8 [cytosol] + 0.5 O2 [cytosol] → H2O [cytosol] + 4 H+ [extracellular space] + Menaquinone 8 [cytosol]
   Genes: 1157014.3.946_10.peg or 1157014.3.947_9.peg or 1157014.3.948_11.peg or 1157014.3.949_12.peg

7. NADH dehydrogenase (menaquinone-8 & 0 protons) (NADH10), EC 1.6.5.3
   H+ + Menaquinone 8 + NADH → Menaquinol 8 + NAD+  (cytosol)
   Genes: (SWW_RS08175 or SWW_RS08190) or SWW_RS05800

8. cytochrome oxidase bd (menaquinol-8: 2 protons) (CYTBD2), EC 1.10.3.12
   2 H+ [cytosol] + Menaquinol 8 [cytosol] + 0.5 O2 [cytosol] → H2O [cytosol] + 2 H+ [extracellular space] + Menaquinone 8 [cytosol]
   Genes: 1157014.3.974.peg or 1157014.3.975.peg

9. bio1
   0.0079397 10-Formyltetrahydrofolate + 0.0079397 2-Demethylmenaquinone 8 + 0.0079397 5-Methyltetrahydrofolate + 0.0079397 acyl carrier protein + 0.0018061 Peptidoglycan polymer (n subunits) + 0.0079397 Adenosylcobalamin + 0.0018061 Anteisoheptadecanoyllipoteichoic acid (n=24), linked, unsubstituted + 0.0018061 Anteisoheptadecanoyllipoteichoic acid (n=24), linked, N-acetyl-D-glucosamine + 0.0018061 Anteisoheptadecanoyllipoteichoic acid (n=24), linked, D-alanine substituted + 0.0018061 Anteisoheptadecanoyllipoteichoic acid (n=24), linked, glucose substituted + 0.26756 L-alanine + 0.0079397 S-Adenosyl-L-methionine + 0.1934 L-arginine + 0.14833 L-asparagine + 0.14833 L-aspartate + 41.2914 ATP + 0.0079397 calcium(2+) + 0.0079397 Chloride + 0.0085871 cardiolipin (tetraoctadecanoyl, n-C18:0) + 0.0085871 cardiolipin (14-methyl-hexadecanoyl, anteiso-C17) + 0.0085871 cardiolipin (15-methyl-hexadecanoyl, iso-C17) + 0.0079397 CoA + 0.0079397 Co2+ + 0.026124 CTP + 0.0079397 Cu2+ + 0.056954 L-cysteine + 0.018035 dATP + 0.0088429 dCTP + 0.0088429 dGTP + DNA replication + 0.018035 dTTP + 0.0079397 FAD + 0.0079397 Fe2+ + 0.0079397 Fe3+ + 0.261 L-glutamine + 0.261 L-glutamate + 0.40933 Glycine + 0.0018061 glycerol teichoic acid (n=45), linked, unsubstituted + 0.0018061 glycerol teichoic acid (n=45), linked, D-ala substituted + 0.0018061 glycerol teichoic acid (n=45), linked, glucose substituted + 0.0079397 Reduced glutathione + 0.042403 GTP + 41.257 H+ + 0.081948 L-histidine + 0.0018061 Isoheptadecanoyllipoteichoic acid (n=24), linked, unsubstituted + 0.0018061 Isoheptadecanoyllipoteichoic acid (n=24), linked, N-acetyl-D-glucosamine + 0.0018061 Isoheptadecanoyllipoteichoic acid (n=24), linked, D-alanine substituted + 0.0018061 Isoheptadecanoyllipoteichoic acid (n=24), linked, glucose substituted + 0.27043 L-isoleucine + 0.0079397 potassium + 0.34746 L-leucine + 0.3237 L-lysine + 0.1135 L-methionine + 0.0079397 magnesium + 0.0079397 Mn2+ + 0.0079397 Menaquinone 8 + 0.0079397 NAD+ + 0.0079397 NADP+ + 0.0085871 phosphatidylethanolamine (dioctadecanoyl, n-C18:0) + 0.0085871 Phosphatidylethanolamine (14-methyl-hexadecanoyl, anteiso-C17) + 0.0085871 Phosphatidylethanolamine (15-methyl-hexadecanoyl, iso-C17) + 0.0085871 Phosphatidylglycerol (dioctadecanoyl, n-C18:0) + 0.0085871 Phosphatidylglycerol (14-methyl-hexadecanoyl, anteiso-C17) + 0.0085871 Phosphatidylglycerol (15-methyl-hexadecanoyl, iso-C17) + 0.17619 L-phenylalanine + 0.0079397 Protoheme + 0.16103 L-proline + Protein biosynthesis + 0.0079397 Putrescine + 0.0079397 Pyridoxal 5-phosphate + 0.0079397 Ubiquinone-8 + 0.0079397 Riboflavin + RNA transcription + 0.21675 L-serine + 0.0079397 Siroheme + 0.0079397 sulfate + 0.0079397 Spermidine + 0.0018061 Stearoyllipoteichoic acid (n=24), linked, unsubstituted + 0.0018061 Stearoyllipoteichoic acid (n=24), linked, N-acetyl-D-glucosamine + 0.0018061 Stearoyllipoteichoic acid (n=24), linked, D-alanine substituted + 0.0018061 Stearoyllipoteichoic acid (n=24), linked, glucose substituted + 0.0018061 minor teichoic acid (acetylgalactosamine glucose phosphate, n=30) + 0.001806 teichuronic acid (GlcA + GalNac, 45 repeating unit) + 0.0079397 5,6,7,8-Tetrahydrofolate + 0.0079397 Thiamine diphosphate + 0.18684 L-threonine + 0.054496 L-tryptophan + 0.11104 L-tyrosine + 0.0018061 Undecaprenyl diphosphate + 0.001806 UDP-D-glucuronate + 0.028225 UTP + 0.30772 L-valine + 0.0079397 Zinc → 0.0072242 Peptidoglycan polymer (n-1 subunits) + 41.257 ADP + 0.0079397 apoprotein + Produced biomass + 0.0079397 Cobinamide + 0.0079397 5,6-Dimethylbenzimidazole + 45.354 H2O + 41.2491 phosphate + 0.1849 Diphosphate  (cytosol)

10. Nitrate reductase (Menaquinol-8) (NO3R2), EC 1.7.99.4
   2 H+ [cytosol] + Menaquinol 8 [cytosol] + Nitrate [cytosol] → H2O [cytosol] + 2 H+ [extracellular space] + Menaquinone 8 [cytosol] + Nitrite [cytosol]
   Genes: 1157014.3.2258_3.peg or 1157014.3.2259_4.peg or 1157014.3.2260_2.peg or 1157014.3.2261_1.peg

11. Trimethylamine N-oxide reductase (menaquinol 8) (TMAOR1), EC 1.6.6.9
   H+ + Menaquinol 8 + Trimethylamine N-oxide → H2O + Menaquinone 8 + trimethylamine  (cytosol)

12. NADH dehydrogenase (demethylmenaquinone-8 & 0 protons) (NADH9), EC 1.6.5.3
   2-Demethylmenaquinone 8 + H+ + NADH → 2-Demethylmenaquinol 8 + NAD+  (cytosol)
   Genes: (SWW_RS08175 or SWW_RS08190) or SWW_RS05800

13. Trimethylamine N-oxide reductase (demethylmenaquinol 8) (TMAOR2), EC 1.6.6.9
   2-Demethylmenaquinol 8 + H+ + Trimethylamine N-oxide → 2-Demethylmenaquinone 8 + H2O + trimethylamine  (cytosol)

Genes: SWW_RS13955, SWW_RS13950, SWW_RS13965, SWW_RS13970, SWW_RS13960, 1157014.3.946_10.peg, 1157014.3.947_9.peg, 1157014.3.948_11.peg, 1157014.3.949_12.peg, 1157014.3.974.peg, 1157014.3.975.peg, SWW_RS08895, SWW_RS08175, SWW_RS08190, SWW_RS05800, 1157014.3.2258_3.peg, 1157014.3.2259_4.peg, 1157014.3.2260_2.peg, 1157014.3.2261_1.peg